One subsystem of Sco4, a genome-scale metabolic model of Streptomyces coelicolor A3(2): 9 reactions and 12 genes.

1. glycerate kinase, EC 2.7.1.31
   ATP + (R)-Glycerate → H+ + ADP + 3-Phospho-D-glycerate  (cytoplasm)
   Genes: SCO2145 or SCO6466

2. (2S)-methylsuccinyl-CoA dehydrogenase, EC 1.3.8.12
   H+ + (2S)-methylsuccinyl-CoA + ETF-Oxidized → 2-methylfumaryl-CoA + ETF-Reduced  (cytoplasm)
   Genes: SCO6469

3. glycine oxidase/deaminase, EC 1.4.3.19
   H2O + O2 + Glycine → Ammonium + Hydrogen peroxide + Glyoxylate  (cytoplasm)
   Genes: SCO6740

4. glyoxalate carboligase, EC 4.1.1.47
   H+ + 2 Glyoxylate → CO2 + 2-Hydroxy-3-oxopropanoate  (cytoplasm)
   Genes: SCO6201

5. malyl-CoA lyase;malyl coenzyme A lyase;(S)-malyl-CoA lyase;L-malyl CoA lyase, EC 4.1.3.24
   (S)-malyl-CoA ⇌ Acetyl-CoA + Glyoxylate  (cytoplasm)
   Genes: SCO6471

6. beta-methylmalyl-CoA lyase;beta-methylmalyl CoA lyase, EC 4.1.3.24
   (2R,3S)-beta-methylmalyl-CoA ⇌ Propanoyl-CoA + Glyoxylate  (cytoplasm)
   Genes: SCO6471

7. ureidoglycolate urea-lyase;ureidoglycolate lyase, EC 4.3.2.3
   (-)-Ureidoglycolate → Glyoxylate + Urea  (cytoplasm)
   Genes: SCO0346 or SCO2850

8. malate thiokinase, EC 6.2.1.9
   CoA + ATP + L-Malate ⇌ ADP + Phosphate + (S)-malyl-CoA  (cytoplasm)
   Genes: SCO4809 or SCO6586

9. 3-hydroxybutyryl-CoA dehydrogenase;acetoacetyl-CoA reductase, EC 1.1.1.36
   NADPH + H+ + Acetoacetyl-CoA → NADP+ + (3R)-3-hydroxybutanoyl-CoA  (cytoplasm)
   Genes: SCO1346 or SCO1815
   Evidence: PMID 10099235

Subsystem: Glyoxylate Metabolism